Reactions with no subsystem in an organism or community that the file does not name (part 15 of 113)
Subsystem of modelKMX_galactosidase (edkerk/pcSecYeastSpecies), a genome-scale metabolic model of an organism or community that the file does not name. It holds 17129 reactions and 738 genes.

- H2O + GMP -> phosphate + guanosine in the cytoplasm. Guanosine 5'-monophosphate phosphohydrolase, encoded by KLMA_30679.
- diphosphate + GMP -> PRPP + guanine in the cytoplasm. GMP:diphosphate 5-phospho-alpha-D-ribosyltransferase, encoded by KLMA_40587.
- diphosphate + GMP -> PRPP + guanine in the cytoplasm. GMP:diphosphate 5-phospho-alpha-D-ribosyltransferase, encoded by KLMA_10294.
- diphosphate + GMP -> PRPP + guanine in the cytoplasm. GMP:diphosphate 5-phospho-alpha-D-ribosyltransferase, encoded by KLMA_40502.
- diphosphate + xanthosine-5-phosphate -> PRPP + 9H-xanthine in the cytoplasm. XMP:pyrophosphate phosphoribosyltransferase, encoded by KLMA_10294.
- diphosphate + xanthosine-5-phosphate -> PRPP + 9H-xanthine in the cytoplasm. XMP:pyrophosphate phosphoribosyltransferase, encoded by KLMA_40502.
- H2O + xanthosine-5-phosphate -> phosphate + xanthosine in the cytoplasm. Xanthosine 5'-phosphate phosphohydrolase, encoded by KLMA_30643.
- phosphate + xanthosine -> alpha-D-ribose 1-phosphate + 9H-xanthine in the cytoplasm. Xanthosine:orthophosphate ribosyltransferase, encoded by KLMA_70249.
- H2O + xanthosine-5-phosphate -> phosphate + xanthosine in the cytoplasm. Xanthosine 5'-phosphate phosphohydrolase, encoded by KLMA_30679.
- 4 H+ + beta-D-fructose 1,6-bisphosphate -> D-fructose 1,6-bisphosphate in the cytoplasm. Fructose 1-6-biphosphate conversions (beta-D-Fructose1,6-phosphate=>Fructose1,6-phosphate), no gene assigned.
- 4 H2O + G00011 -> 4 D-mannose + G00012 in the cytoplasm. G00011[c]+4 H2O[c]<=>4 D-mannose[c]+G00012[c], encoded by KLMA_40509.
- H+ + ATP + D-mannose -> ADP + D-mannose 6-phosphate in the cytoplasm. ATP:D-mannose 6-phosphotransferase, encoded by KLMA_60412.
- 4 D-mannose + G00012 -> 4 H2O + G00011 in the cytoplasm. G00011[c]+4 H2O[c]<=>4 D-mannose[c]+G00012[c], encoded by KLMA_40509.
- H2O + G00011 -> D-mannose + G10694 in the cytoplasm. alpha 1,2-mannosyloligosaccharide alpha-D-mannohydrolase, encoded by KLMA_40509.
- D-mannose + G10694 -> H2O + G00011 in the cytoplasm. alpha 1,2-mannosyloligosaccharide alpha-D-mannohydrolase, encoded by KLMA_40509.
- G10614 + G10694 -> G10620 + G01813 in the cytoplasm. G10614[c]+G10694[c]<=>G01813[c]+G10620[c], encoded by KLMA_30031.
- G10620 + G01813 -> G10614 + G10694 in the cytoplasm. G10614[c]+G10694[c]<=>G01813[c]+G10620[c], encoded by KLMA_30031.
- G10614 + G10694 -> G10620 + G01813 in the cytoplasm. G10614[c]+G10694[c]<=>G01813[c]+G10620[c], encoded by KLMA_40267.
- G10620 + G01813 -> G10614 + G10694 in the cytoplasm. G10614[c]+G10694[c]<=>G01813[c]+G10620[c], encoded by KLMA_40267.
- G10614 + G10842 -> G10620 + G10843 in the cytoplasm. G10614[c]+G10842[c]<=>G10620[c]+G10843[c], encoded by KLMA_80063.
- G10620 + G10843 -> G10614 + G10842 in the cytoplasm. G10614[c]+G10842[c]<=>G10620[c]+G10843[c], encoded by KLMA_80063.
- G10614 + G10842 -> G10620 + G10843 in the cytoplasm. G10614[c]+G10842[c]<=>G10620[c]+G10843[c], encoded by KLMA_80064.
- G10620 + G10843 -> G10614 + G10842 in the cytoplasm. G10614[c]+G10842[c]<=>G10620[c]+G10843[c], encoded by KLMA_80064.
- G10614 + G10842 -> G10620 + G10843 in the cytoplasm. G10614[c]+G10842[c]<=>G10620[c]+G10843[c], encoded by KLMA_50368.
- G10620 + G10843 -> G10614 + G10842 in the cytoplasm. G10614[c]+G10842[c]<=>G10620[c]+G10843[c], encoded by KLMA_50368.
- G10614 + G10843 -> G10620 + G11055 in the cytoplasm. G10614[c]+G10843[c]<=>G10620[c]+G11055[c], encoded by KLMA_80063.
- G10620 + G11055 -> G10614 + G10843 in the cytoplasm. G10614[c]+G10843[c]<=>G10620[c]+G11055[c], encoded by KLMA_80063.
- G10614 + G10843 -> G10620 + G11055 in the cytoplasm. G10614[c]+G10843[c]<=>G10620[c]+G11055[c], encoded by KLMA_80064.
- G10620 + G11055 -> G10614 + G10843 in the cytoplasm. G10614[c]+G10843[c]<=>G10620[c]+G11055[c], encoded by KLMA_80064.
- G10614 + G10843 -> G10620 + G11055 in the cytoplasm. G10614[c]+G10843[c]<=>G10620[c]+G11055[c], encoded by KLMA_50368.
- G10620 + G11055 -> G10614 + G10843 in the cytoplasm. G10614[c]+G10843[c]<=>G10620[c]+G11055[c], encoded by KLMA_50368.
- mannan + G10614 -> G10620 + G10737 in the cytoplasm. G10614[c]+mannan[c]<=>G10620[c]+G10737[c], encoded by KLMA_80225.
- G10620 + G10737 -> mannan + G10614 in the cytoplasm. G10614[c]+mannan[c]<=>G10620[c]+G10737[c], encoded by KLMA_70427.
- mannan + G10614 -> G10620 + G10737 in the cytoplasm. G10614[c]+mannan[c]<=>G10620[c]+G10737[c], encoded by KLMA_30349.
- G10620 + G10737 -> mannan + G10614 in the cytoplasm. G10614[c]+mannan[c]<=>G10620[c]+G10737[c], encoded by KLMA_80225.
- G10614 + G10737 -> G10620 + G10842 in the cytoplasm. G10614[c]+G10737[c]<=>G10620[c]+G10842[c], encoded by KLMA_70427.
- G10620 + G10737 -> mannan + G10614 in the cytoplasm. G10614[c]+mannan[c]<=>G10620[c]+G10737[c], encoded by KLMA_30349.
- G10614 + G10737 -> G10620 + G10842 in the cytoplasm. G10614[c]+G10737[c]<=>G10620[c]+G10842[c], encoded by KLMA_80225.
- G10620 + G10842 -> G10614 + G10737 in the cytoplasm. G10614[c]+G10737[c]<=>G10620[c]+G10842[c], encoded by KLMA_70427.
- G10614 + G10737 -> G10620 + G10842 in the cytoplasm. G10614[c]+G10737[c]<=>G10620[c]+G10842[c], encoded by KLMA_30349.
- G10620 + G10842 -> G10614 + G10737 in the cytoplasm. G10614[c]+G10737[c]<=>G10620[c]+G10842[c], encoded by KLMA_80225.
- G10620 + G10842 -> G10614 + G10737 in the cytoplasm. G10614[c]+G10737[c]<=>G10620[c]+G10842[c], encoded by KLMA_30349.
- N-acetyl-alpha-D-glucosamine 1-phosphate -> 2 H+ + N-acetyl-D-glucosamine 6-phosphate in the cytoplasm. N-Acetyl-D-glucosamine 1-phosphate 1,6-phosphomutase, encoded by KLMA_80026.
- diphosphate + orotidine 5-(dihydrogen phosphate) -> PRPP + orotate in the cytoplasm. Orotidine-5'-phosphate:diphosphate phospho-alpha-D-ribosyl-transferase, encoded by KLMA_10587.
- GTP + uridine -> 2 H+ + GDP + UMP in the cytoplasm. GTP:uridine 5'-phosphotransferase, encoded by KLMA_50229.
- GTP + uridine -> 2 H+ + GDP + UMP in the cytoplasm. GTP:uridine 5'-phosphotransferase, encoded by KLMA_60464.
- ITP + uridine -> H+ + IDP + UMP in the cytoplasm. ITP:uridine 5'-phosphotransferase, encoded by KLMA_50229.
- H2O + IDP -> H+ + phosphate + IMP in the cytoplasm. IDP phosphohydrolase, encoded by KLMA_30281.
- H2O + IDP -> H+ + phosphate + IMP in the cytoplasm. IDP phosphohydrolase, encoded by KLMA_50381.
- ITP + uridine -> H+ + IDP + UMP in the cytoplasm. ITP:uridine 5'-phosphotransferase, encoded by KLMA_60464.
- H2O + uridine -> D-ribose + uracil in the cytoplasm. Uridine ribohydrolase, encoded by KLMA_10297.
- H+ + ADP + 2-deoxy-D-ribose 5-phosphate -> ATP + 2-deoxy-D-ribose in the cytoplasm. 2-deoxy-D-ribose 5-phosphate[c]+ADP[c]=>2-deoxy-D-ribose[c]+ATP[c], encoded by KLMA_10157.
- H+ + NADPH + L-arabinose -> NADP(+) + L-arabinitol in the cytoplasm. L-Arabitol:NADP+ 1-oxidoreductase, encoded by KLMA_30577.
- H+ + NADPH + L-arabinose -> NADP(+) + L-arabinitol in the cytoplasm. L-Arabitol:NADP+ 1-oxidoreductase, encoded by KLMA_40310.
- H2O + lactose -> alpha-D-glucose + D-galactose in the cytoplasm. Lactose galactohydrolase, encoded by KLMA_30009.
- ATP + D-galactose -> H+ + ADP + alpha-D-galactose 1-phosphate in the cytoplasm. ATP:D-galactose 1-phosphotransferase, encoded by KLMA_20333.
- H2O + raffinose -> D-fructose + melibiose in the extracellular. Raffinose fructohydrolase, encoded by KLMA_10518.
- ATP + D-tagatose 6-phosphate -> H+ + ADP + D-tagatose 1,6-bisphosphate in the cytoplasm. ATP:D-tagatose-6-phosphate 1-phosphotransferase, encoded by KLMA_60461 and KLMA_10341.
- 2 H2O + inulin -> alpha-D-glucose + 2 beta-D-fructose in the extracellular. inulin uptake (kestose hydrolysis), encoded by KLMA_10518.
- oxygen + myo-inositol -> H2O + D-glucuronate in the cytoplasm. myo-Inositol:oxygen oxidoreductase, encoded by KLMA_20050.
- H2O + cellobiose -> 2 beta-D-glucose in the cytoplasm. cellobiose glucohydrolase, encoded by KLMA_30011.
- H2O + cellobiose -> 2 D-glucose in the cytoplasm. cellobiose glucohydrolase, encoded by KLMA_30011.
- H2O + sucrose -> alpha-D-glucose + beta-D-fructose in the extracellular. sucrose alpha-glucohydrolase, encoded by KLMA_10518.
- ATP + beta-D-fructose -> H+ + ADP + beta-D-fructose 6-phosphate in the cytoplasm. ATP:D-fructose 6-phosphotransferase, encoded by KLMA_60412.
- H+ + ATP + D-glucosamine -> ADP + alpha-D-glucosamine 6-phosphate in the cytoplasm. ATP:D-glucosamine 6-phosphotransferase, encoded by KLMA_60412.
- 2 hydrogen peroxide -> 2 H2O + oxygen in the cytoplasm. hydrogen-peroxide:hydrogen-peroxide oxidoreductase, encoded by KLMA_60401.
- 2 hydrogen peroxide -> 2 H2O + oxygen in the cytoplasm. hydrogen-peroxide:hydrogen-peroxide oxidoreductase, encoded by KLMA_50419.
- isocitrate -> glyoxylate + succinate in the cytoplasm. isocitrate glyoxylate-lyase (succinate-forming), encoded by KLMA_70179.
- 3 H+ + 2-methylcitrate -> H2O + (Z)-but-2-ene-1,2,3-tricarboxylate in the mitochondrion. 2-Hydroxybutane-1,2,3-tricarboxylate hydro-lyase, encoded by KLMA_70443.
- H2O + D-myo-inositol 1,3-bisphosphate -> phosphate + 1D-myo-inositol 1-phosphate in the cytoplasm. D-myo-Inositol-1,3-bisphosphate 3-phosphohydrolase, encoded by KLMA_30028.
- H2O + D-myo-inositol 1,3-bisphosphate -> phosphate + 1D-myo-inositol 1-phosphate in the cytoplasm. D-myo-Inositol-1,3-bisphosphate 3-phosphohydrolase, encoded by KLMA_70102.
- H+ + ADP + myo-inositol hexakisphosphate -> ATP + myo-inositol 1,3,4,5,6-pentakisphosphate in the cytoplasm. ATP:1D-myo-inositol 1,3,4,5,6-pentakisphosphate 2-phosphotransferase, encoded by KLMA_70370.
- hydrogen peroxide + methanol -> 2 H2O + formaldehyde in the cytoplasm. methanol:hydrogen-peroxide oxidoreductase, encoded by KLMA_60401.
- hydrogen peroxide + methanol -> 2 H2O + formaldehyde in the cytoplasm. methanol:hydrogen-peroxide oxidoreductase, encoded by KLMA_50419.
- H+ + butanoyl-CoA + FAD -> crotonoyl-CoA + FADH2 in the cytoplasm. Butanoyl-CoA:oxygen 2-oxidoreductase, encoded by KLMA_60029.
- H+ + butanoyl-CoA + FAD -> crotonoyl-CoA + FADH2 in the cytoplasm. Butanoyl-CoA:oxygen 2-oxidoreductase, encoded by KLMA_20263.
- H+ + NADH + (2E)-octadecenoyl-[acp] -> NAD + octadecanoyl-[acp] in the mitochondrion. (2E)-octadecenoyl-[acp][m]+H+[m]+NADH[m]=>NAD[m]+octadecanoyl-[acp][m], encoded by KLMA_40526.
- H2O + octadecanoyl-[acp] -> H+ + ACP1 + stearate in the mitochondrion. H2O[m]+octadecanoyl-[acp][m]=>ACP1[m]+stearate[m], encoded by KLMA_40526.
- H+ + CoA + stearate -> H2O + stearoyl-CoA in the mitochondrion. Stearoyl-CoA hydrolase, encoded by KLMA_60086.
- 2 H+ + 2 ferrocytochrome b5 + oxygen + stearoyl-CoA -> 2 H2O + 2 ferricytochrome b5 + oleoyl-CoA in the mitochondrion. steroyl-CoA,hydrogen-donor:oxygen oxidoreductase, encoded by KLMA_10244.
- H2O + oleoyl-CoA -> H+ + CoA + oleate in the mitochondrion. Oleoyl-CoA hydrolase, encoded by KLMA_60086.
- H+ + CoA + oleate -> H2O + oleoyl-CoA in the mitochondrion. Oleoyl-CoA hydrolase, encoded by KLMA_60086.
- H+ + NADH + oxygen + oleoyl-CoA <-> 2 H2O + NAD + linoleoyl-CoA in the mitochondrion. H+[m]+NADH[m]+oleoyl-CoA[m]+oxygen[m]<=>2 H2O[m]+linoleoyl-CoA[m]+NAD[m], no gene assigned.
- H2O + linoleoyl-CoA -> H+ + CoA + linoleate in the mitochondrion. Linoleoyl-CoA hydrolase, encoded by KLMA_60086.
- 2 H2O + 2 ferricytochrome b5 + N-acylsphingosine -> 2 H+ + 2 ferrocytochrome b5 + oxygen + dihydroceramide in the mitochondrion. dihydroceramide[m]+2 ferrocytochrome b5[m]+2 H+[m]+oxygen[m]<=>2 ferricytochrome b5[m]+2 H2O[m]+N-acylsphingosine[m], encoded by KLMA_40111.
- 2 H+ + 2 ferrocytochrome b5 + oxygen + dihydroceramide -> 2 H2O + 2 ferricytochrome b5 + N-acylsphingosine in the mitochondrion. dihydroceramide[m]+2 ferrocytochrome b5[m]+2 H+[m]+oxygen[m]<=>2 ferricytochrome b5[m]+2 H2O[m]+N-acylsphingosine[m], encoded by KLMA_40111.
- 2 H+ + 2 ferrocytochrome b5 + oxygen + stearoyl-CoA -> 2 H2O + 2 ferricytochrome b5 + oleoyl-CoA in the mitochondrion. steroyl-CoA,hydrogen-donor:oxygen oxidoreductase, encoded by KLMA_30418.
- H2O + stearoyl-CoA -> H+ + CoA + stearate in the mitochondrion. Stearoyl-CoA hydrolase, encoded by KLMA_60086.
- H2O + hexadecenoyl-[acp] -> H+ + ACP1 + palmitoleate in the mitochondrion. H2O[m]+hexadecenoyl-[acp][m]=>ACP1[m]+palmitoleate[m], encoded by KLMA_40526.
- fecosterol[endoplasmic reticulum] -> episterol[endoplasmic reticulum]. fecosterol[r]=>episterol[r], encoded by KLMA_60457.
- NADP(+)[endoplasmic reticulum] + episterol[endoplasmic reticulum] -> H+[endoplasmic reticulum] + NADPH[endoplasmic reticulum] + 5,7,24(28)-ergostatrienol[endoplasmic reticulum]. episterol[r]+NADP(+)[r]=>5,7,24(28)-ergostatrienol[r]+H+[r]+NADPH[r], encoded by KLMA_20308.
- ergosta-5,7,22,24(28)-tetraen-3beta-ol[endoplasmic reticulum] + H+[endoplasmic reticulum] + NADPH[endoplasmic reticulum] -> ergosterol[endoplasmic reticulum] + NADP(+)[endoplasmic reticulum]. ergosterol:NADP+ D24(241)-oxidoreductase, encoded by KLMA_40436.
- NADP(+)[endoplasmic reticulum] + 5,7,24(28)-ergostatrienol[endoplasmic reticulum] -> ergosta-5,7,22,24(28)-tetraen-3beta-ol[endoplasmic reticulum] + H+[endoplasmic reticulum] + NADPH[endoplasmic reticulum]. 5,7,24(28)-ergostatrienol[r]+NADP(+)[r]=>ergosta-5,7,22,24(28)-tetraen-3beta-ol[r]+H+[r]+NADPH[r], encoded by KLMA_60417.
- H+[endoplasmic reticulum] + NADPH[endoplasmic reticulum] + testosterone[endoplasmic reticulum] -> NADP(+)[endoplasmic reticulum] + dihydrotestosterone[endoplasmic reticulum]. 17beta-Hydroxyandrostan-3-one:(acceptor) delta4-oxidoreductase, encoded by KLMA_70185.
- H+[endoplasmic reticulum] + NADPH[endoplasmic reticulum] + androstenedione[endoplasmic reticulum] -> NADP(+)[endoplasmic reticulum] + 5alpha-androstane-3,17-dione[endoplasmic reticulum]. 3-Oxo-5alpha-steroid:(acceptor) delta4-oxidoreductase, encoded by KLMA_70185.
- ATP + CoA + 3alpha,7alpha-dihydroxy-5beta-cholestanate -> AMP + diphosphate + (25R)-3alpha,7alpha-dihydroxy-5beta-cholestanoyl-CoA in the cytoplasm. 3alpha,7alpha-dihydroxy-5beta-cholestanate:CoA ligase (AMP-forming), encoded by KLMA_50235.
- 1,2-diacyl-sn-glycerol + phospholipid -> lysophospholipid + triglyceride in the mitochondrion. Phospholipid:1,2-diacyl-sn-glycerol O-acyltransferase, encoded by KLMA_60455.
- 1,2-diacyl-sn-glycerol[endoplasmic reticulum] + phospholipid[endoplasmic reticulum] -> lysophospholipid[endoplasmic reticulum] + triglyceride[endoplasmic reticulum]. Phospholipid:1,2-diacyl-sn-glycerol O-acyltransferase, encoded by KLMA_60455.
- H+ + CTP + phosphatidate -> CDP-diacylglycerol + diphosphate in the mitochondrion. CTP:phosphatidate cytidyltransferase, encoded by KLMA_60275.
- CDP-diacylglycerol + glycerol 3-phosphate -> H+ + CMP + phosphatidylglycerophosphate in the mitochondrion. CDP-diacylglycerol:sn-glycerol-3-phosphate 3-phosphatidyltransferase, encoded by KLMA_10439.
- H2O + phosphatidylglycerophosphate -> phosphate + phosphatidylglycerol in the mitochondrion. Phosphatidylglycerophosphate phosphohydrolase, encoded by KLMA_60091.
- 2 phosphatidylglycerol -> cardiolipin + glycerol in the mitochondrion. 2 phosphatidylglycerol[m]<=>cardiolipin[m]+glycerol[m], encoded by KLMA_60515.
- cardiolipin + glycerol -> 2 phosphatidylglycerol in the mitochondrion. 2 phosphatidylglycerol[m]<=>cardiolipin[m]+glycerol[m], encoded by KLMA_60515.
- H2O + cardiolipin -> fatty acid + monolysocardiolipin in the mitochondrion. cardiolipin acylhydrolase, encoded by KLMA_30089.
- fatty acid + monolysocardiolipin -> H2O + cardiolipin in the mitochondrion. cardiolipin acylhydrolase, encoded by KLMA_30089.
- H2O + 2-acyl-sn-glycero-3-phosphoethanolamine -> fatty acid + sn-glycero-3-phosphoethanolamine in the cytoplasm. L-2-Lysophosphatidylethanolamine aldehydohydrolase, encoded by KLMA_50177.
- H2O + 2-acyl-sn-glycero-3-phosphoethanolamine -> fatty acid + sn-glycero-3-phosphoethanolamine in the cytoplasm. L-2-Lysophosphatidylethanolamine aldehydohydrolase, encoded by KLMA_10260.
- H2O + 2-acyl-sn-glycero-3-phosphoethanolamine -> fatty acid + sn-glycero-3-phosphoethanolamine in the cytoplasm. L-2-Lysophosphatidylethanolamine aldehydohydrolase, encoded by KLMA_30152.
- H2O + beta-D-galactosyl-(1->4)-beta-D-glucosyl-(1<->1)-ceramide -> D-galactose + beta-D-glucosyl-(1<->1)-ceramide in the cytoplasm. beta-D-Galactosyl-1,4-beta-D-glucosylceramide galactohydrolase, encoded by KLMA_30009.
- H2O + sulfatide -> H+ + sulphate + galactosylceramide in the cytoplasm. Sulfatide sulfohydrolase;, encoded by KLMA_60006.
- H2O + sulfatide -> H+ + sulphate + galactosylceramide in the cytoplasm. Sulfatide sulfohydrolase;, encoded by KLMA_80180.
- H2O + ceramide 1-phosphate -> phosphate + N-acylsphingosine in the cytoplasm. 3-sn-phosphatidate phosphohydrolase, encoded by KLMA_30412.
- H2O + N-acylsphingosine -> fatty acid + sphingosine in the cytoplasm. N-Acylsphingosine amidohydrolase, encoded by KLMA_10782.
- ATP + sphingosine -> H+ + ADP + sphingosine 1-phosphate in the cytoplasm. ATP:sphingosine 1-phosphotransferase;, encoded by KLMA_40194.
- H+ + sphingosine 1-phosphate -> O-phosphoethanolamine + hexadecenal in the cytoplasm. sphingosine-1-phosphate palmitaldehyde-lyase (phosphoethanolamine-forming), encoded by KLMA_30426.
- H2O + sphingosine 1-phosphate -> phosphate + sphingosine in the cytoplasm. 3-sn-phosphatidate phosphohydrolase, encoded by KLMA_30412.
- H2O + sphingosine 1-phosphate -> phosphate + sphingosine in the cytoplasm. 3-sn-phosphatidate phosphohydrolase, encoded by KLMA_10078.
- H2O + sphingosine 1-phosphate -> phosphate + sphingosine in the cytoplasm. 3-sn-phosphatidate phosphohydrolase, encoded by KLMA_20679.
- H2O + ceramide 1-phosphate -> phosphate + N-acylsphingosine in the cytoplasm. 3-sn-phosphatidate phosphohydrolase, encoded by KLMA_10078.
- H2O + ceramide 1-phosphate -> phosphate + N-acylsphingosine in the cytoplasm. 3-sn-phosphatidate phosphohydrolase, encoded by KLMA_20679.
- H+ + NADPH + trans-octadec-2-enoyl-CoA -> NADP(+) + stearoyl-CoA in the cytoplasm. H+[c]+NADPH[c]+trans-octadec-2-enoyl-CoA[c]=>NADP(+)[c]+stearoyl-CoA[c], encoded by KLMA_10196.
- ATP + H2O -> H+ + ADP + phosphate in the cytoplasm. ATP phosphohydrolase, encoded by KLMA_30300.
- ATP + H2O -> H+ + ADP + phosphate in the cytoplasm. ATP phosphohydrolase, encoded by KLMA_20408.
- ATP + H2O -> H+ + ADP + phosphate in the cytoplasm. ATP phosphohydrolase, encoded by KLMA_60284.
- ATP + H2O -> H+ + ADP + phosphate in the cytoplasm. ATP phosphohydrolase, encoded by KLMA_10772.
- ATP + H2O -> H+ + ADP + phosphate in the cytoplasm. ATP phosphohydrolase, encoded by KLMA_50113.
- ATP + H2O -> H+ + ADP + phosphate in the cytoplasm. ATP phosphohydrolase, encoded by KLMA_50295.
- ATP + H2O -> H+ + ADP + phosphate in the cytoplasm. ATP phosphohydrolase, encoded by KLMA_50381.
- H2O + ATP -> H+ + ADP + phosphate in the mitochondrion. ATP phosphohydrolase, encoded by KLMA_10772.
- H2O + ATP -> H+ + ADP + phosphate in the mitochondrion. ATP phosphohydrolase, encoded by KLMA_50113.
- ATP -> diphosphate + 3,5-cyclic AMP in the cytoplasm. ATP diphosphate-lyase (cyclizing; 3',5'-cyclic-AMP-forming), encoded by KLMA_30227.
- H2O + 3,5-cyclic AMP -> H+ + AMP in the cytoplasm. adenosine 3',5'-phosphate 5'-nucleotidohydrolase, encoded by KLMA_60406.
- H2O + 3,5-cyclic AMP -> H+ + AMP in the cytoplasm. adenosine 3',5'-phosphate 5'-nucleotidohydrolase, encoded by KLMA_30588.
- ADP + H2O -> H+ + AMP + phosphate in the cytoplasm. ADP phosphohydrolase, encoded by KLMA_50381.
- H+ + ADP + ATP -> phosphate + P(1),P(4)-bis(5-adenosyl) tetraphosphate in the cytoplasm. ADP:ATP adenylyltransferase, encoded by KLMA_10035.
- ATP + AMP -> 2 ADP in the cytoplasm. ATP:AMP phosphotransferase, encoded by KLMA_20165.
- ATP + AMP -> 2 ADP in the cytoplasm. ATP:AMP phosphotransferase, encoded by KLMA_30292.
- H+ + AMP + H2O -> ammonium + IMP in the cytoplasm. AMP aminohydrolase, encoded by KLMA_70014.
- AMP + H2O -> phosphate + adenosine in the cytoplasm. Adenosine 5'-monophosphate phosphohydrolase, encoded by KLMA_30643.
- AMP + H2O -> phosphate + adenosine in the cytoplasm. Adenosine 5'-monophosphate phosphohydrolase, encoded by KLMA_30679.
- AMP + diphosphate -> PRPP + adenine in the cytoplasm. AMP:diphosphate phospho-D-ribosyltransferase, encoded by KLMA_40587.
- AMP + diphosphate -> PRPP + adenine in the cytoplasm. AMP:diphosphate phospho-D-ribosyltransferase, encoded by KLMA_10294.
- AMP + diphosphate -> PRPP + adenine in the cytoplasm. AMP:diphosphate phospho-D-ribosyltransferase, encoded by KLMA_40502.
- H2O + GDP -> H+ + phosphate + GMP in the cytoplasm. GDP phosphohydrolase, encoded by KLMA_30281.
- H2O + GDP -> H+ + phosphate + GMP in the cytoplasm. GDP phosphohydrolase, encoded by KLMA_50381.
- H+ + ATP + GDP -> ADP + GTP in the cytoplasm. ATP:GDP phosphotransferase, encoded by KLMA_10663.
- ADP + GTP -> H+ + ATP + GDP in the cytoplasm. ATP:GDP phosphotransferase, encoded by KLMA_10663.
- H2O + GTP -> 2 H+ + phosphate + GDP in the cytoplasm. GTP phosphohydrolase, encoded by KLMA_20110.
- H2O + GTP -> 2 H+ + phosphate + GDP in the cytoplasm. GTP phosphohydrolase, encoded by KLMA_10794.
- H2O + GTP -> 2 H+ + phosphate + GDP in the cytoplasm. GTP phosphohydrolase, encoded by KLMA_30595.
- H2O + GTP -> 2 H+ + phosphate + GDP in the cytoplasm. GTP phosphohydrolase, encoded by KLMA_10222.
- H2O + GTP -> 2 H+ + phosphate + GDP in the cytoplasm. GTP phosphohydrolase, encoded by KLMA_20808.
- H2O + GTP -> 2 H+ + phosphate + GDP in the cytoplasm. GTP phosphohydrolase, encoded by KLMA_80208.
- H2O + GTP -> 2 H+ + phosphate + GDP in the cytoplasm. GTP phosphohydrolase, encoded by KLMA_40556.
- H2O + GTP -> 2 H+ + phosphate + GDP in the cytoplasm. GTP phosphohydrolase, encoded by KLMA_30071.
- H2O + GTP -> 2 H+ + phosphate + GDP in the cytoplasm. GTP phosphohydrolase, encoded by KLMA_50381.
- H2O + GTP -> 2 H+ + diphosphate + GMP in the cytoplasm. GTP diphosphohydrolase (diphosphate-forming);, encoded by KLMA_30281.
- H2O + GTP -> 2 H+ + diphosphate + GMP in the cytoplasm. GTP diphosphohydrolase (diphosphate-forming);, encoded by KLMA_30042.
- H2O + GTP -> 2 H+ + diphosphate + GMP in the cytoplasm. GTP diphosphohydrolase (diphosphate-forming);, encoded by KLMA_50381.
- GTP -> H+ + diphosphate + 3,5-cyclic GMP in the cytoplasm. GTP diphosphate-lyase (cyclizing; 3',5'-cyclic-GMP-forming), encoded by KLMA_30227.
- H2O + 3,5-cyclic GMP -> H+ + GMP in the cytoplasm. Guanosine 3',5'-cyclic phosphate 5'-nucleotidohydrolase, encoded by KLMA_60406.
- H2O + 3,5-cyclic GMP -> H+ + GMP in the cytoplasm. Guanosine 3',5'-cyclic phosphate 5'-nucleotidohydrolase, encoded by KLMA_30588.
- H2O + ITP -> H+ + phosphate + IDP in the cytoplasm. ITP phosphohydrolase, encoded by KLMA_50381.
- H2O + ITP -> H+ + diphosphate + IMP in the cytoplasm. Inosine 5'-triphosphate pyrophosphohydrolase, encoded by KLMA_30281.
- H2O + ITP -> H+ + diphosphate + IMP in the cytoplasm. Inosine 5'-triphosphate pyrophosphohydrolase, encoded by KLMA_30042.
- H2O + ITP -> H+ + diphosphate + IMP in the cytoplasm. Inosine 5'-triphosphate pyrophosphohydrolase, encoded by KLMA_50381.
- H2O + oxygen + urate -> hydrogen peroxide + 5-hydroxyisourate in the cytoplasm. Urate:oxygen oxidoreductase, encoded by KLMA_20057.
- H2O + 5-hydroxyisourate -> 5-hydroxy-2-oxo-4-ureido-2,5-dihydro-1H-imidazole-5-carboxylate in the cytoplasm. 5-hydroxyisourate amidohydrolase, encoded by KLMA_60206.
- 5-hydroxy-2-oxo-4-ureido-2,5-dihydro-1H-imidazole-5-carboxylate -> H2O + 5-hydroxyisourate in the cytoplasm. 5-hydroxyisourate amidohydrolase, encoded by KLMA_60206.
- H2O + XTP -> H+ + diphosphate + xanthosine-5-phosphate in the cytoplasm. XTP pyrophosphohydrolase, encoded by KLMA_30281.
- H2O + XTP -> H+ + diphosphate + xanthosine-5-phosphate in the cytoplasm. XTP pyrophosphohydrolase, encoded by KLMA_30042.
- H2O + XTP -> H+ + diphosphate + xanthosine-5-phosphate in the cytoplasm. XTP pyrophosphohydrolase, encoded by KLMA_50381.
- H2O + guanosine 3-diphosphate 5-triphosphate -> H+ + phosphate + guanosine 3,5-bis(diphosphate) in the cytoplasm. guanosine 3'-diphosphate 5'-triphosphate 5'-phosphohydrolase, encoded by KLMA_40488.
- H2O + dITP -> H+ + diphosphate + 2'-deoxyinosine 5-phosphate in the cytoplasm. 2'-Deoxyinosine-5'-triphosphate pyrophosphohydrolase, encoded by KLMA_30281.
- H2O + dITP -> H+ + diphosphate + 2'-deoxyinosine 5-phosphate in the cytoplasm. 2'-Deoxyinosine-5'-triphosphate pyrophosphohydrolase, encoded by KLMA_30042.
- H2O + dITP -> H+ + diphosphate + 2'-deoxyinosine 5-phosphate in the cytoplasm. 2'-Deoxyinosine-5'-triphosphate pyrophosphohydrolase, encoded by KLMA_50381.
- H2O + 5,6-dihydrothymine -> 3-ureidoisobutyrate in the cytoplasm. 5,6-Dihydrothymine amidohydrolase, encoded by KLMA_60002.
- H2O + 5,6-dihydrouracil -> 3-ureidopropionate in the cytoplasm. 5,6-Dihydrouracil amidohydrolase, encoded by KLMA_60002.
- H2O + UDP -> H+ + phosphate + UMP in the cytoplasm. UDP phosphohydrolase, encoded by KLMA_30281.
- H2O + UDP -> H+ + phosphate + UMP in the cytoplasm. UDP phosphohydrolase, encoded by KLMA_50381.
- ATP + UDP -> ADP + UTP in the cytoplasm. ATP:UDP phosphotransferase, encoded by KLMA_10663.
- ATP + UDP -> ADP + UTP in the mitochondrion. ATP:UDP phosphotransferase, encoded by KLMA_10663.
- ADP + UTP -> ATP + UDP in the mitochondrion. ATP:UDP phosphotransferase, encoded by KLMA_10663.
- ATP + UMP -> ADP + UDP in the mitochondrion. ATP:UMP phosphotransferase, encoded by KLMA_40365.
- H2O + CMP -> phosphate + cytidine in the cytoplasm. Cytidine-5'-monophosphate phosphohydrolase, encoded by KLMA_30643.
- ATP + cytidine -> H+ + ADP + CMP in the cytoplasm. ATP:cytidine 5'-phosphotransferase, encoded by KLMA_50229.
- ATP + cytidine -> H+ + ADP + CMP in the cytoplasm. ATP:cytidine 5'-phosphotransferase, encoded by KLMA_60464.
- GTP + cytidine -> 2 H+ + GDP + CMP in the cytoplasm. GTP:cytidine 5'-phosphotransferase, encoded by KLMA_50229.
- GTP + cytidine -> 2 H+ + GDP + CMP in the cytoplasm. GTP:cytidine 5'-phosphotransferase, encoded by KLMA_60464.
- ITP + cytidine -> H+ + CMP + IDP in the cytoplasm. ITP:cytidine 5'-phosphotransferase, encoded by KLMA_50229.
- ITP + cytidine -> H+ + CMP + IDP in the cytoplasm. ITP:cytidine 5'-phosphotransferase, encoded by KLMA_60464.
- H+ + H2O + cytidine -> ammonium + uridine in the cytoplasm. Cytidine aminohydrolase, encoded by KLMA_50565.
- H2O + CMP -> phosphate + cytidine in the cytoplasm. Cytidine-5'-monophosphate phosphohydrolase, encoded by KLMA_30679.
- H+ + H2O + cytosine -> ammonium + uracil in the cytoplasm. Cytosine aminohydrolase, encoded by KLMA_80334.
- H+ + NADPH + TRX1 disulphide -> NADP(+) + TRX1 in the mitochondrion. NADPH:oxidized-thioredoxin oxidoreductase, encoded by KLMA_20243 and KLMA_10787.
- H+ + ATP + dTDP -> ADP + dTTP in the mitochondrion. ATP:dTDP phosphotransferase, encoded by KLMA_10663.
- H2O + NAD + succinic semialdehyde -> 2 H+ + NADH + succinate in the mitochondrion. Succinate-semialdehyde:NAD+ oxidoreductase, encoded by KLMA_30136.
- H2O + NAD + succinic semialdehyde -> 2 H+ + NADH + succinate in the mitochondrion. Succinate-semialdehyde:NAD+ oxidoreductase, encoded by KLMA_60125.
- NAD + dihydrolipoylprotein -> H+ + NADH + lipoylprotein in the mitochondrion. dihydrolipoylprotein:NAD+ oxidoreductase, encoded by KLMA_60420.
- L-threonine -> ammonium + 2-oxobutanoate in the mitochondrion. L-threonine ammonia-lyase (2-oxobutanoate-forming), encoded by KLMA_50297.
- CO2 + NADH + 2-oxobutanoate -> NAD + D-erythro-3-methylmalate in the mitochondrion. (2R,3S)-3-methylmalate:NAD+ oxidoreductase, encoded by KLMA_20483.
- H2O + L-cystine -> pyruvate + ammonium + thiocysteine in the cytoplasm. L-Cystine L-Cysteine-lyase (deaminating), encoded by KLMA_20354.
- H2O + L-cystine -> pyruvate + ammonium + thiocysteine in the cytoplasm. L-Cystine L-Cysteine-lyase (deaminating), encoded by KLMA_80406.
- H2O + L-cystine -> pyruvate + ammonium + thiocysteine in the cytoplasm. L-Cystine L-Cysteine-lyase (deaminating), encoded by KLMA_30325.
- 2 H+ + H2O + agmatine -> urea + putrescine in the cytoplasm. Agmatine amidinohydrolase, encoded by KLMA_40359.
- 2 H+ + H2O + agmatine -> urea + putrescine in the cytoplasm. Agmatine amidinohydrolase, encoded by KLMA_60553.
- oxygen + D-proline -> hydrogen peroxide + 1-pyrroline-2-carboxylate in the cytoplasm. D-Proline:oxygen oxidoreductase, encoded by KLMA_10437.
- oxygen + D-proline -> hydrogen peroxide + 1-pyrroline-2-carboxylate in the cytoplasm. D-Proline:oxygen oxidoreductase, encoded by KLMA_20774.
- oxygen + D-proline -> hydrogen peroxide + 1-pyrroline-2-carboxylate in the cytoplasm. D-Proline:oxygen oxidoreductase, encoded by KLMA_30640.
- H2O + 4-guanidinobutanamide -> ammonium + 4-guanidinobutanoic acid in the cytoplasm. 4-Guanidinobutanamide amidohydrolase, encoded by KLMA_50328.
- H2O + 4-guanidinobutanamide -> ammonium + 4-guanidinobutanoic acid in the cytoplasm. 4-Guanidinobutanamide amidohydrolase, encoded by KLMA_20827.
- H2O + 4-guanidinobutanamide -> ammonium + 4-guanidinobutanoic acid in the cytoplasm. 4-Guanidinobutanamide amidohydrolase, encoded by KLMA_20834.
- H2O + 4-guanidinobutanamide -> ammonium + 4-guanidinobutanoic acid in the cytoplasm. 4-Guanidinobutanamide amidohydrolase, encoded by KLMA_80318.
- H+ + H2O + oxygen + histamine -> hydrogen peroxide + ammonium + imidazole-4-acetaldehyde in the cytoplasm. 1H-Imidazole-4-ethanamine:oxygen oxidoreductase (deaminating) (copper-containing), encoded by KLMA_60327.
- H2O + 2-phenylacetamide -> ammonium + phenylacetic acid in the cytoplasm. 2-phenylacetamide amidohydrolase, encoded by KLMA_50328.
- H2O + 2-phenylacetamide -> ammonium + phenylacetic acid in the cytoplasm. 2-phenylacetamide amidohydrolase, encoded by KLMA_20827.
- H2O + 2-phenylacetamide -> ammonium + phenylacetic acid in the cytoplasm. 2-phenylacetamide amidohydrolase, encoded by KLMA_20834.
- H2O + 2-phenylacetamide -> ammonium + phenylacetic acid in the cytoplasm. 2-phenylacetamide amidohydrolase, encoded by KLMA_80318.
- H2O + (indol-3-yl)acetamide -> ammonium + indole-3-acetate in the cytoplasm. Indole-3-acetamide amidohydrolase, encoded by KLMA_50328.
- H2O + (indol-3-yl)acetamide -> ammonium + indole-3-acetate in the cytoplasm. Indole-3-acetamide amidohydrolase, encoded by KLMA_20827.
- H2O + (indol-3-yl)acetamide -> ammonium + indole-3-acetate in the cytoplasm. Indole-3-acetamide amidohydrolase, encoded by KLMA_20834.
- H2O + (indol-3-yl)acetamide -> ammonium + indole-3-acetate in the cytoplasm. Indole-3-acetamide amidohydrolase, encoded by KLMA_80318.
- oxygen + melatonin + reduced flavoprotein -> H2O + 6-hydroxymelatonin + oxidized flavoprotein in the cytoplasm. substrate,reduced-flaboprotein:oxygen oxidoreductase (RH-hydroxylating or -epoxidizing), encoded by KLMA_10298.
- H+ + 2 H2O + gamma-amino-gamma-cyanobutanoate -> ammonium + DL-glutamate in the cytoplasm. gamma-Amino-gamma-cyanobutanoate aminohydrolase, encoded by KLMA_60032.
- H+ + 2 H2O + gamma-amino-gamma-cyanobutanoate -> ammonium + DL-glutamate in the cytoplasm. gamma-Amino-gamma-cyanobutanoate aminohydrolase, encoded by KLMA_30641.
- H2O + oxygen + D-ornithine -> hydrogen peroxide + ammonium + 5-amino-2-oxopentanoic acid in the cytoplasm. D-Ornithine:oxygen oxidoreductase (deaminating), encoded by KLMA_10437.
- H2O + oxygen + D-ornithine -> hydrogen peroxide + ammonium + 5-amino-2-oxopentanoic acid in the cytoplasm. D-Ornithine:oxygen oxidoreductase (deaminating), encoded by KLMA_20774.
- H2O + oxygen + D-ornithine -> hydrogen peroxide + ammonium + 5-amino-2-oxopentanoic acid in the cytoplasm. D-Ornithine:oxygen oxidoreductase (deaminating), encoded by KLMA_30640.
- H+ + H2O + oxygen + D-arginine -> hydrogen peroxide + ammonium + 5-guanidino-2-oxopentanoate in the cytoplasm. D-Arginine:oxygen oxidoreductase (deaminating), encoded by KLMA_10437.
- H+ + H2O + oxygen + D-arginine -> hydrogen peroxide + ammonium + 5-guanidino-2-oxopentanoate in the cytoplasm. D-Arginine:oxygen oxidoreductase (deaminating), encoded by KLMA_20774.
- H+ + H2O + oxygen + D-arginine -> hydrogen peroxide + ammonium + 5-guanidino-2-oxopentanoate in the cytoplasm. D-Arginine:oxygen oxidoreductase (deaminating), encoded by KLMA_30640.
- ATP + 2 H2O + 5-oxoproline -> 2 H+ + ADP + phosphate + L-glutamate in the cytoplasm. 5-oxo-L-proline amidohydrolase (ATP-hydrolysing), encoded by KLMA_10012.
- ATP + 2 H2O + 5-oxoproline -> 2 H+ + ADP + phosphate + L-glutamate in the cytoplasm. 5-oxo-L-proline amidohydrolase (ATP-hydrolysing), encoded by KLMA_40007.
- ATP + 2 H2O + 5-oxoproline -> 2 H+ + ADP + phosphate + L-glutamate in the cytoplasm. 5-oxo-L-proline amidohydrolase (ATP-hydrolysing), encoded by KLMA_40018.
- CTP[endoplasmic reticulum] + dolichol[endoplasmic reticulum] -> H+[endoplasmic reticulum] + dolichyl phosphate[endoplasmic reticulum] + CDP[endoplasmic reticulum]. CTP:dolichol O-phosphotransferase, encoded by KLMA_60419.
- dolichyl phosphate[endoplasmic reticulum] + UDP-D-glucose[endoplasmic reticulum] -> dolichyl beta-D-glucosyl phosphate[endoplasmic reticulum] + UDP[endoplasmic reticulum]. UDPglucose:dolichyl-phosphate beta-D-glucosyltransferase, encoded by KLMA_70223.
- G00141[endoplasmic reticulum] + phosphatidylethanolamine[endoplasmic reticulum] -> diglyceride[endoplasmic reticulum] + G00151[endoplasmic reticulum]. G00141[r]+phosphatidylethanolamine[r]=>diglyceride[r]+G00151[r], encoded by KLMA_50071.
- phosphatidylethanolamine[endoplasmic reticulum] + 6-O-[alpha-D-mannosyl-(1->4)-alpha-D-glucosaminyl]-O-acyl-1-phosphatidyl-1D-myo-inositol[endoplasmic reticulum] -> 6-O-{2-O-[(2-aminoethyl)phosphoryl]-alpha-D-mannosyl-(1->4)-alpha-D-glucosaminyl}-O-acyl-1-phosphatidyl-1D-myo-inositol[endoplasmic reticulum] + diglyceride[endoplasmic reticulum]. 6-O-[alpha-D-mannosyl-(1->4)-alpha-D-glucosaminyl]-O-acyl-1-phosphatidyl-1D-myo-inositol[r]+phosphatidylethanolamine[r]=>6-O-{2-O-[(2-aminoethyl)phosphoryl]-alpha-D-mannosyl-(1->4)-alpha-D-glucosaminyl}-O-acyl-1-phosphatidyl-1D-myo-inositol[r]+diglyceride[r], encoded by KLMA_50250.
- G10617[endoplasmic reticulum] + 6-O-{2-O-[(2-aminoethyl)phosphoryl]-alpha-D-mannosyl-(1->4)-alpha-D-glucosaminyl}-O-acyl-1-phosphatidyl-1D-myo-inositol[endoplasmic reticulum] -> G10622[endoplasmic reticulum] + 6-O-{alpha-D-mannosyl-(1->6)-2-O-[(2-aminoethyl)phosphoryl]-alpha-D-mannosyl-(1->4)-alpha-D-glucosaminyl}-O-acyl-1-phosphatidyl-1D-myo-inositol[endoplasmic reticulum]. 6-O-{2-O-[(2-aminoethyl)phosphoryl]-alpha-D-mannosyl-(1->4)-alpha-D-glucosaminyl}-O-acyl-1-phosphatidyl-1D-myo-inositol[r]+G10617[r]=>6-O-{alpha-D-mannosyl-(1->6)-2-O-[(2-aminoethyl)phosphoryl]-alpha-D-mannosyl-(1->4)-alpha-D-glucosaminyl}-O-acyl-1-phosphatidyl-1D-myo-inositol[r]+G10622[r], encoded by KLMA_60113.
- G10617[endoplasmic reticulum] + 6-O-{alpha-D-mannosyl-(1->6)-2-O-[(2-aminoethyl)phosphoryl]-alpha-D-mannosyl-(1->4)-alpha-D-glucosaminyl}-O-acyl-1-phosphatidyl-1D-myo-inositol[endoplasmic reticulum] -> G10622[endoplasmic reticulum] + 6-O-{alpha-D-mannosyl-(1->2)-alpha-D-mannosyl-(1->6)-2-O-[(2-aminoethyl)phosphoryl]-alpha-D-mannosyl-(1->4)-alpha-D-glucosaminyl}-O-acyl-1-phosphatidyl-1D-myo-inositol[endoplasmic reticulum]. 6-O-{alpha-D-mannosyl-(1->6)-2-O-[(2-aminoethyl)phosphoryl]-alpha-D-mannosyl-(1->4)-alpha-D-glucosaminyl}-O-acyl-1-phosphatidyl-1D-myo-inositol[r]+G10617[r]=>6-O-{alpha-D-mannosyl-(1->2)-alpha-D-mannosyl-(1->6)-2-O-[(2-aminoethyl)phosphoryl]-alpha-D-mannosyl-(1->4)-alpha-D-glucosaminyl}-O-acyl-1-phosphatidyl-1D-myo-inositol[r]+G10622[r], encoded by KLMA_60009.
- G10617[endoplasmic reticulum] + 6-O-{alpha-D-mannosyl-(1->2)-alpha-D-mannosyl-(1->6)-2-O-[(2-aminoethyl)phosphoryl]-alpha-D-mannosyl-(1->4)-alpha-D-glucosaminyl}-O-acyl-1-phosphatidyl-1D-myo-inositol[endoplasmic reticulum] -> G10622[endoplasmic reticulum] + G00140[endoplasmic reticulum]. 6-O-{alpha-D-mannosyl-(1->2)-alpha-D-mannosyl-(1->6)-2-O-[(2-aminoethyl)phosphoryl]-alpha-D-mannosyl-(1->4)-alpha-D-glucosaminyl}-O-acyl-1-phosphatidyl-1D-myo-inositol[r]+G10617[r]=>G00140[r]+G10622[r], encoded by KLMA_10289.
- G10595[endoplasmic reticulum] + G10622[endoplasmic reticulum] -> G00006[endoplasmic reticulum] + G10617[endoplasmic reticulum]. G00006[r]+G10617[r]<=>G10595[r]+G10622[r], encoded by KLMA_80379.
- G00006[endoplasmic reticulum] + G10617[endoplasmic reticulum] -> G10595[endoplasmic reticulum] + G10622[endoplasmic reticulum]. G00006[r]+G10617[r]<=>G10595[r]+G10622[r], encoded by KLMA_80379.
- G10595[endoplasmic reticulum] + G10617[endoplasmic reticulum] -> G10622[endoplasmic reticulum] + G10596[endoplasmic reticulum]. G10595[r]+G10617[r]<=>G10596[r]+G10622[r], encoded by KLMA_50609.
- G10622[endoplasmic reticulum] + G10596[endoplasmic reticulum] -> G10595[endoplasmic reticulum] + G10617[endoplasmic reticulum]. G10595[r]+G10617[r]<=>G10596[r]+G10622[r], encoded by KLMA_50609.
- G10617[endoplasmic reticulum] + G10596[endoplasmic reticulum] -> G10622[endoplasmic reticulum] + G10597[endoplasmic reticulum]. G10596[r]+G10617[r]<=>G10597[r]+G10622[r], encoded by KLMA_70199.
- G10622[endoplasmic reticulum] + G10597[endoplasmic reticulum] -> G10617[endoplasmic reticulum] + G10596[endoplasmic reticulum]. G10596[r]+G10617[r]<=>G10597[r]+G10622[r], encoded by KLMA_70199.
- G10617[endoplasmic reticulum] + G10597[endoplasmic reticulum] -> G10622[endoplasmic reticulum] + G00007[endoplasmic reticulum]. G10597[r]+G10617[r]<=>G00007[r]+G10622[r], encoded by KLMA_50609.
- G10622[endoplasmic reticulum] + G00007[endoplasmic reticulum] -> G10617[endoplasmic reticulum] + G10597[endoplasmic reticulum]. G10597[r]+G10617[r]<=>G00007[r]+G10622[r], encoded by KLMA_50609.
- G10622[endoplasmic reticulum] + G10599[endoplasmic reticulum] -> G10598[endoplasmic reticulum] + G10618[endoplasmic reticulum]. G10598[r]+G10618[r]<=>G10599[r]+G10622[r], encoded by KLMA_30269.
- G10598[endoplasmic reticulum] + G10618[endoplasmic reticulum] -> G10622[endoplasmic reticulum] + G10599[endoplasmic reticulum]. G10598[r]+G10618[r]<=>G10599[r]+G10622[r], encoded by KLMA_30269.